A KEGG organism pathway
Organism: Staphylococcus lugdunensis N920143 (Prokaryotes > Bacteria > Bacilli > Staphylococcus)
Genes are placed on KEGG's reference pathway by orthology. The organism may not use every step.

Reactions
- 1-Acyl-sn-glycerol 3-phosphate => Phosphatidate. Phosphatidate + CoA <=> 1-Acyl-sn-glycerol 3-phosphate + Acyl-CoA (R02241, EC 2.3.1.51). Catalysed by 1-acyl-sn-glycerol-3-phosphate acyltransferase: SLUG_12020.
- Glycerol => sn-Glycerol 3-phosphate. ATP + Glycerol <=> ADP + sn-Glycerol 3-phosphate (R00847, EC 2.7.1.30). Catalysed by glycerol kinase: glpK (SLUG_15950).
- Acyl phosphate + sn-Glycerol 3-phosphate => 1-Acyl-sn-glycerol 3-phosphate. Acyl phosphate + sn-Glycerol 3-phosphate <=> 1-Acyl-sn-glycerol 3-phosphate + Orthophosphate (R12241, EC 2.3.1.275). Catalysed by acyl phosphate:glycerol-3-phosphate acyltransferase: SLUG_15460.
- 1,2-Diacyl-sn-glycerol => Phosphatidate. ATP + 1,2-Diacyl-sn-glycerol <=> ADP + Phosphatidate (R02240, EC 2.7.1.107). Catalysed by diacylglycerol kinase (ATP): SLUG_10680.
- 1,2-Diacyl-sn-glycerol => 3-D-Glucosyl-1,2-diacylglycerol. UDP-glucose + 1,2-Diacyl-sn-glycerol <=> UDP + 3-D-Glucosyl-1,2-diacylglycerol (R02689, EC 2.4.1.315). Catalysed by processive 1,2-diacylglycerol beta-glucosyltransferase: SLUG_18450.
- 3-D-Glucosyl-1,2-diacylglycerol => Diglucosyldiacylglycerol. 3-D-Glucosyl-1,2-diacylglycerol + UDP-glucose <=> Diglucosyldiacylglycerol + UDP (R04377, EC 2.4.1.315). Catalysed by processive 1,2-diacylglycerol beta-glucosyltransferase: SLUG_18450.
- Diglucosyldiacylglycerol => Glycerophosphoglycoglycerolipid. Phosphatidylglycerol + Diglucosyldiacylglycerol <=> 1,2-Diacyl-sn-glycerol + Glycerophosphoglycoglycerolipid (R05081, EC 2.7.8.20). Catalysed by lipoteichoic acid synthase: SLUG_20880.
- alpha-Kojibiosyldiacylglycerol => Glycerophosphoglycoglycerolipid. Phosphatidylglycerol + alpha-Kojibiosyldiacylglycerol <=> 1,2-Diacyl-sn-glycerol + Glycerophosphoglycoglycerolipid (R10849, EC 2.7.8.20). Catalysed by lipoteichoic acid synthase: SLUG_20880.
- Glycerone => Glycerone phosphate. Phosphoenolpyruvate + Glycerone <=> Pyruvate + Glycerone phosphate (R01012, EC 2.7.1.121). Catalysed by phosphoenolpyruvate---glycerone phosphotransferase subunit DhaM: SLUG_21450.
- D-Glyceraldehyde <=> D-Glycerate. D-Glyceraldehyde + NAD+ + H2O <=> D-Glycerate + NADH + H+ (R01752, EC 1.2.1.3). Catalysed by aldehyde dehydrogenase (NAD+): SLUG_04770, SLUG_09450.
- D-Glycerate => 2-Phospho-D-glycerate. D-Glycerate + ATP <=> 2-Phospho-D-glycerate + ADP (R08572, EC 2.7.1.165). Catalysed by glycerate 2-kinase: SLUG_05720, SLUG_20580.
- Acyl-[acyl-carrier protein] => Acyl phosphate. Acyl-[acyl-carrier protein] + Orthophosphate <=> Acyl phosphate + Acyl-carrier protein (R12240, EC 2.3.1.274). Catalysed by phosphate acyltransferase: SLUG_16740.

The pathway described above: Glycerolipid metabolism - Staphylococcus lugdunensis N920143
KEGG pathway sln00561
Class: Metabolism > Lipid metabolism
